EMBL GEMs Clostridioides difficile 630: Galactose metabolism
Organism: Clostridioides difficile 630
3 reactions and 1 gene.
The model file names no subsystems; reactions are grouped by the subsystem or pathway that their identifiers have in BiGG, VMH, KEGG or MetaCyc, so a group may be only a fragment of its pathway.

1. Galactose 1 phosphate uridylyltransferase (GALT), EC 2.7.7.64
   Alpha-D-Galactose 1-phosphate + H+ + UTP <-> Diphosphate + UDPgalactose  (cytosol)
   Genes: YP_001087836.1

2. Beta-glucuronidase (tryptophanyl) (GLCAASE3)
   H2O + Tryptophanyl-beta-D-glucuronide -> D-Glucuronate + H+ + L-Tryptophan  (cytosol)

3. Glucuronosyltransferase (tryptophanyl) (GLCURT)
   L-Tryptophan + UDP-D-glucuronate <-> UDP + Tryptophanyl-beta-D-glucuronide  (cytosol)